A KEGG organism pathway
Organism: Salmonella enterica subsp. enterica serovar Heidelberg CFSAN002069 (Prokaryotes > Bacteria > Enterobacteria > Salmonella)
Projected from a reference pathway through KEGG orthologs, so not all of it need apply to this organism.
Only part of this genome's gene assignments is listed here.

## Reactions
- Digalactosylceramide => Galactosylceramide. Digalactosylceramide + H2O <=> Galactosylceramide + D-Galactose (R04019, EC 3.2.1.22). Catalysed by alpha-galactosidase: CFSAN002069_10590.
- Sulfatide => Galactosylceramide. Sulfatide + H2O <=> Galactosylceramide + Sulfate (R04856, EC 3.1.6.1). Catalysed by arylsulfatase: CFSAN002069_09040, CFSAN002069_16540.
- alpha-D-Galactosyl-(1->4)-beta-D-galactosyl-(1->4)-beta-D-glucosyl-(1<->1)-ceramide => Lactosylceramide. alpha-D-Galactosyl-(1->4)-beta-D-galactosyl-(1->4)-beta-D-glucosyl-(1<->1)-ceramide + H2O <=> D-Galactose + Lactosylceramide (R03618, EC 3.2.1.22). Catalysed by alpha-galactosidase: CFSAN002069_10590.

Name of this pathway: Sphingolipid metabolism - Salmonella enterica subsp. enterica serovar Heidelberg CFSAN002069
KEGG pathway senh00600
Class: Metabolism > Lipid metabolism
